succinate to chytochrome c oxidase via cytochrome c6 in Phenylobacterium zucineum
Subsystem of Phenylobacterium-zucineum (paromita98/RECONSTRUCTION-OF-GENOME-SCALE-METABOLIC-MODEL), a genome-scale metabolic model of Phenylobacterium zucineum. It holds 7 reactions and 8 genes.

reaction | equation | compartment | EC | gene rule | PMID
Ferrocytochrome-c:oxygen oxidoreductase | 4 H+ + O2 + 4 Cytochrome c2+ → 2 H2O + 4 Cytochrome c3+ | cytosol | 1.9.3.1 | (NC_011144_1_1788889_1787174 or NC_011144_1_3227132_3225627 or NC_011144_1_3605459_3607045 or NC_011144_1_574424_576052) and NC_011144_1_3224630_3223782 and NC_011144_1_573396_574208 | -
fumarate reductase | Fumarate + Menaquinol 8 → Succinate + Menaquinone 8 | cytosol | 1.3.5.1 | NC_011144_1_209080_210864 or NC_011144_1_210980_211666 | -
fumarate reductase complex (i.e. FRD, involved in anaerobic respiration, repressed in aerobic respiration) | Succinate + Ubiquinone-8 → Fumarate + Ubiquinol-8 | cytosol | 1.3.5.1 | NC_011144_1_209080_210864 or NC_011144_1_210980_211666 | -
fumarate reductase | Fumarate + 2-Demethylmenaquinol 8 → Succinate + 2-Demethylmenaquinone 8 | cytosol | 1.3.5.1 | NC_011144_1_209080_210864 or NC_011144_1_210980_211666 | -
Succinic dehydrogenase | Succinate + Ubiquinone-6 → Fumarate + Ubiquinol-6 | cytosol | 1.3.5.1 | NC_011144_1_209080_210864 or NC_011144_1_210980_211666 | -
succinate dehydrogenase (menaquinol 7:0 proton) | Fumarate [cytosol] + mql7 [extracellular space] ⇌ Succinate [cytosol] + Menaquinone 7 [extracellular space] | several | 1.3.5.1 | NC_011144_1_209080_210864 or NC_011144_1_210980_211666 | -
succinate dehydrogenase (methylmenaquinol 7: 0proton) | Fumarate [cytosol] + methymenaquinol 7 [extracellular space] → Succinate [cytosol] + methylmenaquinone 7 [extracellular space] | several | 1.3.5.1 | NC_011144_1_209080_210864 or NC_011144_1_210980_211666 | -

Genes: NC_011144_1_1788889_1787174, NC_011144_1_3227132_3225627, NC_011144_1_3605459_3607045, NC_011144_1_574424_576052, NC_011144_1_3224630_3223782, NC_011144_1_573396_574208, NC_011144_1_209080_210864, NC_011144_1_210980_211666